One subsystem of AGORA 1.03 Escherichia fergusonii ATCC 35469, a genome-scale metabolic model of Escherichia fergusonii ATCC 35469: 233 reactions and 204 genes (part 2 of 2).

116. Glycyl-L-phenylalanine transport via ABC system
   ATP [cytosol] + Glycylphenylalanine [extracellular space] + H2O [cytosol] → ADP [cytosol] + Glycylphenylalanine [cytosol] + H+ [cytosol] + phosphate [cytosol]
   Genes: g.2499.peg.654 or (g.2499.peg.1066 or g.2499.peg.862) or g.2499.peg.777 or (g.2499.peg.4351 or g.2499.peg.2740) or (g.2499.peg.1254 or g.2499.peg.526)

117. Glycyl-L-proline transport via ABC system
   ATP [cytosol] + Glycylproline [extracellular space] + H2O [cytosol] → ADP [cytosol] + Glycylproline [cytosol] + H+ [cytosol] + phosphate [cytosol]
   Genes: g.2499.peg.654 or (g.2499.peg.862 or g.2499.peg.1066) or g.2499.peg.777 or (g.2499.peg.4351 or g.2499.peg.2740) or (g.2499.peg.526 or g.2499.peg.1254)

118. Glycyl-L-tyrosine transport via ABC system
   ATP [cytosol] + Glycyl-L-tyrosine [extracellular space] + H2O [cytosol] → ADP [cytosol] + Glycyl-L-tyrosine [cytosol] + H+ [cytosol] + phosphate [cytosol]
   Genes: g.2499.peg.654 or (g.2499.peg.1066 or g.2499.peg.862) or g.2499.peg.777 or (g.2499.peg.2740 or g.2499.peg.4351) or (g.2499.peg.526 or g.2499.peg.1254)

119. Glycine Reversible Transport via Proton Symport
   Glycine [extracellular space] + H+ [extracellular space] ⇌ Glycine [cytosol] + H+ [cytosol]
   Genes: g.2499.peg.3419 or g.2499.peg.4101

120. Guanosine Transport in via Proton Symport Reversible
   Guanosine [extracellular space] + H+ [extracellular space] ⇌ Guanosine [cytosol] + H+ [cytosol]
   Genes: g.2499.peg.2358

121. glutathione transport
   Reduced glutathione [extracellular space] → Reduced glutathione [cytosol]

122. guanine transport in via proton symport
   Guanine [extracellular space] + H+ [extracellular space] → Guanine [cytosol] + H+ [cytosol]

123. H2O Transport via Diffusion
   H2O [extracellular space] ⇌ H2O [cytosol]
   Genes: unknown gene

124. h2s transport (diffusion)
   Hydrogen sulfide [extracellular space] ⇌ Hydrogen sulfide [cytosol]

125. hydrogen transport
   Hydrogen [cytosol] ⇌ Hydrogen [extracellular space]

126. Hexadecanoate transport via proton symport
   H+ [extracellular space] + Hexadecanoate (n-C16:0) [extracellular space] → H+ [cytosol] + Hexadecanoate (n-C16:0) [cytosol]
   Genes: g.2499.peg.4167

127. hexanesulfonate transport via ABC system
   ATP [cytosol] + H2O [cytosol] + hexanesulfonate [extracellular space] → ADP [cytosol] + H+ [cytosol] + hexanesulfonate [cytosol] + phosphate [cytosol]
   Genes: g.2499.peg.859 and g.2499.peg.246 and g.2499.peg.629

128. Mercury (Hg+2) ABC transporter
   ATP [cytosol] + H2O [cytosol] + Hg2+ [cytosol] → ADP [cytosol] + H+ [cytosol] + Hg2+ [extracellular space] + phosphate [cytosol]
   Genes: g.2499.peg.2996 or g.2499.peg.3645

129. Histamine transport out via proton symport
   H+ [cytosol] + histamium [cytosol] → H+ [extracellular space] + histamium [extracellular space]

130. L-histidine transport via ABC system, EC 3.6.3.21
   ATP [cytosol] + H2O [cytosol] + L-histidine [extracellular space] → ADP [cytosol] + H+ [cytosol] + L-histidine [cytosol] + phosphate [cytosol]
   Genes: g.2499.peg.4129 or g.2499.peg.4259 or g.2499.peg.4294 or g.2499.peg.4219

131. Hypoxanthine transport irreversible
   Hypoxanthine [extracellular space] → Hypoxanthine [cytosol]
   Genes: g.2499.peg.3924

132. L-isoleucine transport via ABC system
   ATP [cytosol] + H2O [cytosol] + L-isoleucine [extracellular space] → ADP [cytosol] + H+ [cytosol] + L-isoleucine [cytosol] + phosphate [cytosol]
   Genes: g.2499.peg.2049 or g.2499.peg.2392 or g.2499.peg.2038 or g.2499.peg.2113 or g.2499.peg.2158

133. L-isoleucine reversible transport via proton symport
   H+ [extracellular space] + L-isoleucine [extracellular space] ⇌ H+ [cytosol] + L-isoleucine [cytosol]
   Genes: g.2499.peg.1617

134. Indole transport via proton symport, reversible
   H+ [extracellular space] + Indole [extracellular space] ⇌ H+ [cytosol] + Indole [cytosol]

135. Inosine Transport in via Proton Symport, Reversible
   H+ [extracellular space] + Inosine [extracellular space] ⇌ H+ [cytosol] + Inosine [cytosol]
   Genes: g.2499.peg.4053 or g.2499.peg.2358

136. isethionate transport via ABC system
   ATP [cytosol] + H2O [cytosol] + Isethionic acid [extracellular space] → ADP [cytosol] + H+ [cytosol] + Isethionic acid [cytosol] + phosphate [cytosol]
   Genes: g.2499.peg.246 and g.2499.peg.859 and g.2499.peg.629

137. L-cysteate transport via ABC system
   L-cysteate(1-) [extracellular space] + ATP [cytosol] + H2O [cytosol] → L-cysteate(1-) [cytosol] + ADP [cytosol] + H+ [cytosol] + phosphate [cytosol]
   Genes: g.2499.peg.629 and g.2499.peg.859 and g.2499.peg.246

138. L-leucine transport via ABC system
   ATP [cytosol] + H2O [cytosol] + L-leucine [extracellular space] → ADP [cytosol] + H+ [cytosol] + L-leucine [cytosol] + phosphate [cytosol]
   Genes: g.2499.peg.2049 or g.2499.peg.2392 or g.2499.peg.2038 or g.2499.peg.2113 or g.2499.peg.2158 or g.2499.peg.2375

139. L-leucine reversible transport via proton symport
   H+ [extracellular space] + L-leucine [extracellular space] ⇌ H+ [cytosol] + L-leucine [cytosol]
   Genes: g.2499.peg.1617

140. L-lysine transport via ABC system, EC 3.6.3.21
   ATP [cytosol] + H2O [cytosol] + L-lysinium(1+) [extracellular space] → ADP [cytosol] + H+ [cytosol] + L-lysinium(1+) [cytosol] + phosphate [cytosol]
   Genes: g.2499.peg.4190

141. L-Lactate Reversible Transport via Proton Symport
   H+ [extracellular space] + (S)-lactate [extracellular space] ⇌ H+ [cytosol] + (S)-lactate [cytosol]
   Genes: g.2499.peg.2282

142. na1[c]/malate symporter
   (S)-malate(2-) [extracellular space] + Sodium [extracellular space] ⇌ (S)-malate(2-) [cytosol] + Sodium [cytosol]
   Genes: g.2499.peg.2911

143. Transport of malonate [extraorganism-cytosol](secondary symport)
   Malonate [extracellular space] + Sodium [extracellular space] ⇌ Malonate [cytosol] + Sodium [cytosol]
   Genes: g.2499.peg.2318 and unknown gene

144. maltohexaose transport via ABC system
   ATP [cytosol] + H2O [cytosol] + Maltohexaose [extracellular space] → ADP [cytosol] + H+ [cytosol] + Maltohexaose [cytosol] + phosphate [cytosol]
   Genes: (g.2499.peg.3596 or g.2499.peg.3277 or g.2499.peg.3108) or g.2499.peg.3851 or g.2499.peg.3203 or g.2499.peg.3721 or g.2499.peg.3977

145. Maltotriose transport via ABC system, EC 3.6.3
   ATP [cytosol] + H2O [cytosol] + maltotriose [extracellular space] → ADP [cytosol] + H+ [cytosol] + maltotriose [cytosol] + phosphate [cytosol]
   Genes: (g.2499.peg.3277 or g.2499.peg.3596 or g.2499.peg.3108) or (g.2499.peg.3851 and g.2499.peg.3977 and g.2499.peg.3203 and g.2499.peg.3721)

146. maltose transport via ABC system, EC 3.6.3.19
   ATP [cytosol] + H2O [cytosol] + Maltose [extracellular space] → ADP [cytosol] + H+ [cytosol] + Maltose [cytosol] + phosphate [cytosol]
   Genes: (g.2499.peg.3108 or g.2499.peg.3596 or g.2499.peg.3277) or g.2499.peg.3721 or (g.2499.peg.3851 and g.2499.peg.3977 and g.2499.peg.3203)

147. maltose transport via PEP:Pyr PTS
   Maltose [extracellular space] + Phosphoenolpyruvate [cytosol] → Maltose 6-phosphate [cytosol] + pyruvate [cytosol]
   Genes: (g.2499.peg.3277 or g.2499.peg.3596 or g.2499.peg.3108) or (unknown gene and (g.2499.peg.4209 or g.2499.peg.4093 or g.2499.peg.2549) and unknown genes

148. L malate transport in via proton symport
   H+ [extracellular space] + (S)-malate(2-) [extracellular space] → H+ [cytosol] + (S)-malate(2-) [cytosol]
   Genes: g.2499.peg.2911

149. Mannose-6-phosphate transport via phosphate antiport
   D-Mannose 6-phosphate [extracellular space] + 2 phosphate [cytosol] → D-Mannose 6-phosphate [cytosol] + 2 phosphate [extracellular space]
   Genes: g.2499.peg.3048

150. D-mannose transport via PEP:Pyr PTS
   D-Mannose [extracellular space] + Phosphoenolpyruvate [cytosol] → D-Mannose 6-phosphate [cytosol] + pyruvate [cytosol]
   Genes: g.2499.peg.90 or (g.2499.peg.850 and g.2499.peg.249 and (g.2499.peg.4209 or g.2499.peg.4093 or g.2499.peg.2549) and g.2499.peg.850 and unknown gene)

151. L-methionyl-L-alanine transport via ABC system
   ATP [cytosol] + H2O [cytosol] + L-methionyl-L-alanine [extracellular space] → ADP [cytosol] + H+ [cytosol] + L-methionyl-L-alanine [cytosol] + phosphate [cytosol]
   Genes: g.2499.peg.654 or (g.2499.peg.862 or g.2499.peg.1066) or g.2499.peg.777 or (g.2499.peg.2740 or g.2499.peg.4351) or (g.2499.peg.1254 or g.2499.peg.526)

152. D-methionine transport via ABC system
   ATP [cytosol] + H2O [cytosol] + D-Methionine [extracellular space] → ADP [cytosol] + H+ [cytosol] + D-Methionine [cytosol] + phosphate [cytosol]
   Genes: g.2499.peg.1777 and unknown gene and g.2499.peg.1703

153. L-methionine S-oxide transport via ABC system
   ATP [cytosol] + H2O [cytosol] + L-Methionine Sulfoxide [extracellular space] → ADP [cytosol] + H+ [cytosol] + L-Methionine Sulfoxide [cytosol] + phosphate [cytosol]
   Genes: unknown gene and g.2499.peg.1703 and g.2499.peg.1777

154. L-methionine-S-oxide reductase, reversible
   L-Methionine Sulfoxide + Reduced thioredoxin ⇌ H2O + L-methionine + Oxidized thioredoxin  (cytosol)
   Genes: g.2499.peg.3257

155. L-methionine R-oxide transport via ABC system
   ATP [cytosol] + H2O [cytosol] + L-methionine-R-sulfoxide [extracellular space] → ADP [cytosol] + H+ [cytosol] + L-methionine-R-sulfoxide [cytosol] + phosphate [cytosol]
   Genes: unknown gene and g.2499.peg.1777 and g.2499.peg.1703

156. L-methionine transport via ABC system
   ATP [cytosol] + H2O [cytosol] + L-methionine [extracellular space] → ADP [cytosol] + H+ [cytosol] + L-methionine [cytosol] + phosphate [cytosol]
   Genes: unknown gene and g.2499.peg.1777 and g.2499.peg.1703

157. mannitol transport via PEP:Pyr PTS
   D-Mannitol [extracellular space] + Phosphoenolpyruvate [cytosol] → D-Mannitol 1-phosphate [cytosol] + pyruvate [cytosol]
   Genes: g.2499.peg.2073 and g.2499.peg.2073 and unknown gene and g.2499.peg.2073 and (g.2499.peg.4093 or g.2499.peg.4209 or g.2499.peg.2549)

158. manganese transport in via proton symport
   H+ [extracellular space] + Mn2+ [extracellular space] → H+ [cytosol] + Mn2+ [cytosol]
   Genes: g.2499.peg.4051

159. MOPS transport via ABC system
   ATP [cytosol] + H2O [cytosol] + 3-(n-Morpholino)Propanesulfonic Acid [extracellular space] → ADP [cytosol] + H+ [cytosol] + 3-(n-Morpholino)Propanesulfonic Acid [cytosol] + phosphate [cytosol]
   Genes: g.2499.peg.629 and g.2499.peg.859 and g.2499.peg.246

160. methanesulfonate transport via ABC system (periplasm)
   ATP [cytosol] + H2O [cytosol] + methanesulfonate [extracellular space] → ADP [cytosol] + H+ [cytosol] + methanesulfonate [cytosol] + phosphate [cytosol]
   Genes: g.2499.peg.629 and g.2499.peg.246 and g.2499.peg.859

161. Nicotinic acid transport by proton symport reversible
   H+ [cytosol] + Nicotinate [cytosol] ⇌ H+ [extracellular space] + Nicotinate [extracellular space]

162. sodium transport out via proton antiport
   H+ [extracellular space] + Sodium [cytosol] → H+ [cytosol] + Sodium [extracellular space]
   Genes: g.2499.peg.327 or g.2499.peg.476 or (g.2499.peg.476 and unknown gene)

163. Transport of Ammonium ion
   Ammonium [extracellular space] ⇌ Ammonium [cytosol]
   Genes: g.2499.peg.1240

164. NMN permease
   NMN [extracellular space] → NMN [cytosol]
   Genes: g.2499.peg.1215 or g.2499.peg.3549

165. nitrite transport in via proton symport, reversible
   H+ [extracellular space] + Nitrite [extracellular space] ⇌ H+ [cytosol] + Nitrite [cytosol]
   Genes: 585054.5.peg.3219

166. nitrate transport in via proton symport
   H+ [extracellular space] + Nitrate [extracellular space] → H+ [cytosol] + Nitrate [cytosol]
   Genes: g.2499.peg.3240

167. O2 Transport (Diffusion)
   O2 [extracellular space] ⇌ O2 [cytosol]
   Genes: unknown gene

168. Octadecanoate transport via proton symport
   H+ [extracellular space] + octadecanoate (n-C18:0) [extracellular space] → H+ [cytosol] + octadecanoate (n-C18:0) [cytosol]
   Genes: g.2499.peg.4167

169. Lead (Pb+2) ABC transporter
   ATP [cytosol] + H2O [cytosol] + Lead [cytosol] → ADP [cytosol] + H+ [cytosol] + Lead [extracellular space] + phosphate [cytosol]
   Genes: g.2499.peg.2996 or g.2499.peg.3645

170. L-phenylalanine reversible transport via proton symport
   H+ [extracellular space] + L-phenylalanine [extracellular space] ⇌ H+ [cytosol] + L-phenylalanine [cytosol]
   Genes: g.2499.peg.1431 and g.2499.peg.152

171. phosphate transport via ABC system, EC 3.6.3.27
   ATP [cytosol] + H2O [cytosol] + phosphate [extracellular space] → ADP [cytosol] + H+ [cytosol] + 2 phosphate [cytosol]
   Genes: g.2499.peg.3299 and g.2499.peg.3893 and g.2499.peg.3805 and (g.2499.peg.2667 or g.2499.peg.3871)

172. Transport of Orthophosphate
   H+ [extracellular space] + phosphate [extracellular space] ⇌ H+ [cytosol] + phosphate [cytosol]
   Genes: g.2499.peg.2930

173. PIt7ir
   3 Sodium [extracellular space] + phosphate [extracellular space] → 3 Sodium [cytosol] + phosphate [cytosol]
   Genes: g.2499.peg.3923

174. Pantothenate sodium symporter
   Sodium [extracellular space] + (R)-Pantothenate [extracellular space] → Sodium [cytosol] + (R)-Pantothenate [cytosol]
   Genes: g.2499.peg.2785 or g.2499.peg.2651

175. Diphosphate export via proton symport
   H+ [cytosol] + Diphosphate [cytosol] → H+ [extracellular space] + Diphosphate [extracellular space]
   Genes: g.2499.peg.2930

176. 3-phenylpropionate transport via proton symport, reversible
   H+ [extracellular space] + Phenylpropanoate [extracellular space] ⇌ H+ [cytosol] + Phenylpropanoate [cytosol]
   Genes: g.2499.peg.3167

177. Transport of Proline via Pat4
   L-proline [extracellular space] ⇌ L-proline [cytosol]
   Genes: g.2499.peg.3895

178. L-proline transport via ABC system
   ATP [cytosol] + H2O [cytosol] + L-proline [extracellular space] → ADP [cytosol] + H+ [cytosol] + phosphate [cytosol] + L-proline [cytosol]
   Genes: g.2499.peg.3938 or g.2499.peg.260

179. L proline transport in via proton symport
   H+ [extracellular space] + L-proline [extracellular space] → H+ [cytosol] + L-proline [cytosol]
   Genes: g.2499.peg.3895

180. Na+/Proline-L Symporter
   Sodium [extracellular space] + L-proline [extracellular space] → Sodium [cytosol] + L-proline [cytosol]
   Genes: g.2499.peg.219

181. Pyridoxamine transport via ECF transporter
   ATP [cytosol] + H2O [cytosol] + Pyridoxamine [extracellular space] → ADP [cytosol] + H+ [cytosol] + phosphate [cytosol] + Pyridoxamine [cytosol]

182. Pyridoxine transport via ECF transporter
   ATP [cytosol] + H2O [cytosol] + Pyridoxine [extracellular space] → ADP [cytosol] + H+ [cytosol] + phosphate [cytosol] + Pyridoxine [cytosol]

183. Pyridoxal transport via ECF transporter
   ATP [cytosol] + H2O [cytosol] + Pyridoxal [extracellular space] → ADP [cytosol] + H+ [cytosol] + phosphate [cytosol] + Pyridoxal [cytosol]

184. L-rhamnose transport via proton symport
   H+ [extracellular space] + L-Rhamnose [extracellular space] ⇌ H+ [cytosol] + L-Rhamnose [cytosol]
   Genes: g.2499.peg.3231

185. salicin transport via PEP:Pyr PTS
   Phosphoenolpyruvate [cytosol] + Salicin [extracellular space] → pyruvate [cytosol] + Salicin 6-phosphate [cytosol]
   Genes: g.2499.peg.3799 and unknown gene and g.2499.peg.3799 and g.2499.peg.3799 and (g.2499.peg.4093 or g.2499.peg.4209 or g.2499.peg.2549)

186. D sorbitol transport via PEPPyr PTS
   Phosphoenolpyruvate [cytosol] + D-glucitol [extracellular space] → pyruvate [cytosol] + D-Sorbitol 6-phosphate [cytosol]
   Genes: unknown genes and (g.2499.peg.2549 or g.2499.peg.4093 or g.2499.peg.4209)

187. L-serine reversible transport via proton symport
   H+ [extracellular space] + L-serine [extracellular space] ⇌ H+ [cytosol] + L-serine [cytosol]
   Genes: g.2499.peg.3419 or g.2499.peg.2680

188. sulfate transport in via proton symport
   H+ [extracellular space] + sulfate [extracellular space] ⇌ H+ [cytosol] + sulfate [cytosol]

189. Dopamine transport out via proton symport
   H+ [cytosol] + serotonin(1+) [cytosol] → H+ [extracellular space] + serotonin(1+) [extracellular space]

190. sucrose transport via PEP:Pyr PTS
   Phosphoenolpyruvate [cytosol] + Sucrose [extracellular space] → pyruvate [cytosol] + Sucrose 6-phosphate [cytosol]
   Genes: unknown genes and (g.2499.peg.4209 or g.2499.peg.4093 or g.2499.peg.2549) and unknown gene

191. sulfoacetate transport via ABC system
   ATP [cytosol] + H2O [cytosol] + sulfoacetate [extracellular space] → ADP [cytosol] + H+ [cytosol] + phosphate [cytosol] + sulfoacetate [cytosol]
   Genes: g.2499.peg.629 and g.2499.peg.246 and g.2499.peg.859

192. sulfate transport via ABC system, EC 3.6.3.25
   ATP [cytosol] + H2O [cytosol] + sulfate [extracellular space] → ADP [cytosol] + H+ [cytosol] + phosphate [cytosol] + sulfate [cytosol]
   Genes: g.2499.peg.4184 or (g.2499.peg.4232 and g.2499.peg.4089 and g.2499.peg.4115 and g.2499.peg.4203)

193. taurine transport via ABC system, EC 3.6.3.36
   ATP [cytosol] + H2O [cytosol] + Taurine [extracellular space] → ADP [cytosol] + H+ [cytosol] + phosphate [cytosol] + Taurine [cytosol]
   Genes: (g.2499.peg.629 and g.2499.peg.859 and g.2499.peg.246) or g.2499.peg.1378 or g.2499.peg.1470 or g.2499.peg.1441

194. Thymidine Transport in via Proton Symport Reversible
   H+ [extracellular space] + Thymidine [extracellular space] ⇌ H+ [cytosol] + Thymidine [cytosol]
   Genes: g.2499.peg.4053 or g.2499.peg.2358

195. Thymidine Transport in via Sodium Symport
   Sodium [extracellular space] + Thymidine [extracellular space] → Sodium [cytosol] + Thymidine [cytosol]
   Genes: g.2499.peg.1689

196. thiamine transport via ABC system
   ATP [cytosol] + H2O [cytosol] + Thiamin [extracellular space] → ADP [cytosol] + H+ [cytosol] + phosphate [cytosol] + Thiamin [cytosol]
   Genes: g.2499.peg.4316 and g.2499.peg.4065 and g.2499.peg.4031

197. L-threonine reversible transport via proton symport
   H+ [extracellular space] + L-threonine [extracellular space] ⇌ H+ [cytosol] + L-threonine [cytosol]
   Genes: g.2499.peg.2065

198. Trimethylamine transport via proton symport, reversible
   H+ [extracellular space] + trimethylamine [extracellular space] ⇌ H+ [cytosol] + trimethylamine [cytosol]

199. trehalose transport via PEP:Pyr PTS, EC 2.7.1.69
   Phosphoenolpyruvate [cytosol] + Trehalose [extracellular space] → pyruvate [cytosol] + alpha,alpha-Trehalose 6-phosphate [cytosol]
   Genes: g.2499.peg.3378 and g.2499.peg.3378 and (g.2499.peg.2549 or g.2499.peg.4093 or g.2499.peg.4209) and unknown gene

200. L-tryptophan reversible transport via proton symport
   H+ [extracellular space] + L-tryptophan [extracellular space] ⇌ H+ [cytosol] + L-tryptophan [cytosol]
   Genes: g.2499.peg.2945 or g.2499.peg.152

201. Tryptamine transport out via proton symport
   H+ [cytosol] + tryptaminium [cytosol] → H+ [extracellular space] + tryptaminium [extracellular space]

202. thiosulfate transport via ABC system, EC 3.6.3.25
   ATP [cytosol] + H2O [cytosol] + thiosulfate(2-) [extracellular space] → ADP [cytosol] + H+ [cytosol] + phosphate [cytosol] + thiosulfate(2-) [cytosol]
   Genes: g.2499.peg.4203 or g.2499.peg.4089

203. Tetradecanoate transport via proton symport
   H+ [extracellular space] + tetradecanoate (n-C14:0) [extracellular space] → H+ [cytosol] + tetradecanoate (n-C14:0) [cytosol]
   Genes: g.2499.peg.4167

204. Tyramine transport in via proton symport reversible
   H+ [extracellular space] + tyraminium [extracellular space] ⇌ H+ [cytosol] + tyraminium [cytosol]

205. L-tyrosine reversible transport via proton symport
   H+ [extracellular space] + L-tyrosine [extracellular space] ⇌ H+ [cytosol] + L-tyrosine [cytosol]
   Genes: g.2499.peg.152 or g.2499.peg.190

206. uracil transport in via proton symport reversible
   H+ [extracellular space] + uracil [extracellular space] ⇌ H+ [cytosol] + uracil [cytosol]
   Genes: g.2499.peg.3961

207. Urea Transport via Facilitate Diffusion
   Urea [extracellular space] ⇌ Urea [cytosol]

208. uridine transport in via proton symport
   H+ [extracellular space] + Uridine [extracellular space] → H+ [cytosol] + Uridine [cytosol]
   Genes: g.2499.peg.4053 or g.2499.peg.2358

209. Uridine Transport in via Sodium Symport
   Sodium [extracellular space] + Uridine [extracellular space] → Sodium [cytosol] + Uridine [cytosol]
   Genes: g.2499.peg.1689

210. L-valine transport via ABC system
   ATP [cytosol] + H2O [cytosol] + L-valine [extracellular space] → ADP [cytosol] + H+ [cytosol] + phosphate [cytosol] + L-valine [cytosol]
   Genes: g.2499.peg.2049 or g.2499.peg.2392 or g.2499.peg.2038 or g.2499.peg.2113 or g.2499.peg.2158

211. L-valine reversible transport via proton symport
   H+ [extracellular space] + L-valine [extracellular space] ⇌ H+ [cytosol] + L-valine [cytosol]
   Genes: g.2499.peg.1617

212. Xanthosine transport via proton symport (periplasm)
   H+ [extracellular space] + xanthosine [extracellular space] ⇌ H+ [cytosol] + xanthosine [cytosol]
   Genes: g.2499.peg.4315

213. D-Xylose Reversible Transport
   aldehydo-D-xylose [extracellular space] ⇌ aldehydo-D-xylose [cytosol]
   Genes: g.2499.peg.1296 or g.2499.peg.3740 or (unknown gene and g.2499.peg.3113)

214. zinc transport via ABC system, EC 3.6.3.5
   ATP [cytosol] + H2O [cytosol] + Zinc [extracellular space] → ADP [cytosol] + H+ [cytosol] + phosphate [cytosol] + Zinc [cytosol]
   Genes: g.2499.peg.972 and g.2499.peg.222 and g.2499.peg.411

215. Major Facilitator (Mfs) Tcdb:2.A.18.6.3
   L-glutamate(1-) [extracellular space] + Sodium [extracellular space] → L-glutamate(1-) [cytosol] + Sodium [cytosol]
   Genes: g.2499.peg.3976 or g.2499.peg.3204

216. Major Facilitator(MFS) TCDB:2.A.1.14.6
   Chloride [extracellular space] ⇌ Chloride [cytosol]
   Genes: g.2499.peg.4349

217. Citrate transport via succinate antiport
   Citrate [extracellular space] + Succinate [cytosol] ⇌ Citrate [cytosol] + Succinate [extracellular space]
   Genes: g.2499.peg.3616

218. Succintate transport via proton symport (3 H)
   3 H+ [extracellular space] + Succinate [extracellular space] → 3 H+ [cytosol] + Succinate [cytosol]
   Genes: g.2499.peg.3316 and g.2499.peg.3676

219. succinate transport via proton symport
   H+ [extracellular space] + Succinate [extracellular space] ⇌ H+ [cytosol] + Succinate [cytosol]

220. Copper transport via ABC system, EC 3.6.3.4
   ATP [cytosol] + Cu2+ [extracellular space] + H2O [cytosol] → ADP [cytosol] + Cu2+ [cytosol] + H+ [cytosol] + phosphate [cytosol]
   Genes: g.2499.peg.2996 or g.2499.peg.3645

221. Copper export via ATPase, EC 3.6.3, 3.6.3.4
   ATP [cytosol] + Cu2+ [cytosol] + H2O [cytosol] → ADP [cytosol] + Cu2+ [extracellular space] + H+ [cytosol] + phosphate [cytosol]
   Genes: g.2499.peg.2996 or g.2499.peg.3645

222. H+/K+ Gastric/Non-Gastric P-ATPase And ABC ATPase, EC 3.6.3.10, 3.6.3.12
   ATP [cytosol] + H2O [cytosol] + potassium [extracellular space] → ADP [cytosol] + H+ [extracellular space] + potassium [cytosol] + phosphate [cytosol]
   Genes: g.2499.peg.1833 or g.2499.peg.1912 or g.2499.peg.1919

223. potassium transport via uniport reversible (facilitated diffusion)
   potassium [extracellular space] ⇌ potassium [cytosol]
   Genes: g.2499.peg.1286 or g.2499.peg.3890 or g.2499.peg.1239

224. potassium proton antiporter irreversible
   H+ [extracellular space] + potassium [cytosol] → H+ [cytosol] + potassium [extracellular space]
   Genes: g.2499.peg.946 or g.2499.peg.2074 or g.2499.peg.2627

225. magnesium transport via ABC system, EC 3.6.3.2
   ATP [cytosol] + H2O [cytosol] + magnesium [extracellular space] → ADP [cytosol] + H+ [cytosol] + magnesium [cytosol] + phosphate [cytosol]
   Genes: unknown gene

226. magnesium transport in/out via permease (no H+)
   magnesium [cytosol] ⇌ magnesium [extracellular space]
   Genes: g.2499.peg.2036

227. propionate transporter, irreversible
   propionate [cytosol] → propionate [extracellular space]

228. propionate transport in via proton symport irreversible
   H+ [extracellular space] + propionate [extracellular space] → H+ [cytosol] + propionate [cytosol]

229. Propionate transport via proton symport reversible
   H+ [cytosol] + propionate [cytosol] ⇌ H+ [extracellular space] + propionate [extracellular space]

230. D-ribose transport out via ABC system
   ATP [cytosol] + H2O [cytosol] + D-ribose [cytosol] → ADP [cytosol] + H+ [cytosol] + phosphate [cytosol] + D-ribose [extracellular space]
   Genes: (g.2499.peg.3625 or g.2499.peg.2961 or g.2499.peg.1189) and (g.2499.peg.3644 or g.2499.peg.1308 or g.2499.peg.2853) and (g.2499.peg.3953 or g.2499.peg.2184 or g.2499.peg.1350) and g.2499.peg.3124

231. D-ribose transport via ABC system, EC 3.6.3.17
   ATP [cytosol] + H2O [cytosol] + D-ribose [extracellular space] → ADP [cytosol] + H+ [cytosol] + phosphate [cytosol] + D-ribose [cytosol]
   Genes: (g.2499.peg.1308 or g.2499.peg.2853 or g.2499.peg.3644) and (g.2499.peg.1189 or g.2499.peg.3625 or g.2499.peg.2961) and (g.2499.peg.1350 or g.2499.peg.2184 or g.2499.peg.3953) and g.2499.peg.3124

232. spermidine transport via ABC system, EC 3.6.3.31
   ATP [cytosol] + H2O [cytosol] + Spermidine [extracellular space] → ADP [cytosol] + H+ [cytosol] + phosphate [cytosol] + Spermidine [cytosol]
   Genes: (g.2499.peg.333 or g.2499.peg.269) and (g.2499.peg.705 or g.2499.peg.926) and g.2499.peg.4007 and g.2499.peg.454 and g.2499.peg.4103 and (g.2499.peg.176 or g.2499.peg.518) and g.2499.peg.4147

233. spermidine excretion (cytosol to extracellular)
   Spermidine [cytosol] → Spermidine [extracellular space]

Subsystem: Transport, extracellular